# Two-component system - Rickettsia prowazekii Chernikova
KEGG pathway rpw02020
Organism: Rickettsia prowazekii Chernikova (Prokaryotes > Bacteria > Alphaproteobacteria > Rickettsia)
Projected from a reference pathway through KEGG orthologs, so not all of it need apply to this organism.
Class: Environmental Information Processing > Signal transduction

Two-component signal transduction systems enable bacteria to sense, respond, and adapt to changes in their environment or in their intracellular state. Each two-component system consists of a sensor protein-histidine kinase (HK) and a response regulator (RR). In the prototypical two-component pathway, the sensor HK phosphorylates its own conserved His residue in response to a signal(s) in the environment. Subsequently, the phosphoryl group of HK is transferred onto a specific Asp residue on the RR. The activated RR can then effect changes in cellular physiology, often by regulating gene expression. Two-component pathways thus often enable cells to sense and respond to stimuli by inducing changes in transcription.

Interactions and regulation (reference wiring, genes placed by orthology):
* Key: -> activation, -| inhibition, => induced expression, =| repressed expression, --- binding, -+- dissociation, ..> indirect effect, -/- lost interaction, ... state change.
* Potassium cation is linked to M9W_02070 [envZ] (relation type not given)
* M9W_02070 [envZ] -> M9W_02075 [ompR] (phosphorylation)
* Nitrogen is linked to M9W_02945 [ntrY] (relation type not given)
* M9W_02945 [ntrY] -> M9W_02695 [ntrX] (phosphorylation)
* M9W_01120 [pleC] -> pleD (phosphorylation)
* pleD is linked to 3',5'-Cyclic diGMP (relation type not given)

Genes:
* M9W_02070: osmolarity sensor protein EnvZ [K07638; EC 2.7.13.3]
* M9W_02075: PETR protein (ompR) [K07659]
* M9W_00595: periplasmic serine protease DO-like precursor [K04771; EC 3.4.21.107]
* M9W_01255: cytochrome C oxidase assembly protein (coxW) [K02259; EC 1.17.99.9]
* dnaA (M9W_02880): chromosomal replication initiation protein [K02313]
* M9W_02390: glutamine synthetase [K01915; EC 6.3.1.2]
* M9W_02945: nitrogen regulation protein NTRY (ntrY) [K13598; EC 2.7.13.3]
* M9W_02695: nitrogen assimilation regulatory protein NTRX (ntrX) [K13599]
* M9W_03565: acetyl-CoA acetyltransferase [K00626; EC 2.3.1.9]
* M9W_01120: histidine kinase sensor protein (barA) [K07716; EC 2.7.13.3]
* pleD (M9W_01155): response regulator PleD [K02488; EC 2.7.7.65]
* M9W_00340: transcriptional activator protein CZCR (czcR) [K13584]
* M9W_01320: Ubiquinol-cytochrome c reductase iron-sulfur subunit [K00411; EC 7.1.1.8]
* M9W_01325: cytochrome b [K00412]
* M9W_01330: cytochrome c1, heme protein precursor [K00413]
* M9W_01235: cytochrome c [K08738]
* M9W_01055: cytochrome D ubiquinol oxidase subunit I (cydA) [K00425; EC 7.1.1.7]
* M9W_01060: cytochrome d ubiquinol oxidase subunit II [K00426; EC 7.1.1.7]
* M9W_01095: outer membrane protein tolC precursor [K12340]
* M9W_01625: UDP-N-acetylglucosamine 2-epimerase [K01791; EC 5.1.3.14]
